2015_09_22_model (marichards/methanococcus): Glutamine/Glutamate/Aspartate/Asparagine Biosynthesis
Organism: an organism or community that the file does not name
3 reactions and 5 genes.

1. L-Glutamate:ammonia ligase (ADP-forming) (rxn00187[c0]), EC 6.3.1.2
   ATP + NH3 + L-Glutamate -> H+ + Phosphate + ADP + L-Glutamine  (cytosol)
   Genes: mmp1206
   KEGG R00253

2. L-Glutamate:NADP+ oxidoreductase (transaminating) (rxn00085[c0]), EC 1.4.1.13
   NADP + 2 L-Glutamate <-> H+ + NADPH + L-Glutamine + 2-Oxoglutarate  (cytosol)
   Genes: mmp0082 and mmp0081 and mmp0080
   KEGG R00114

3. L-aspartate:L-glutamine amido-ligase (AMP-forming) (rxn00416[c0]), EC 6.3.5.4
   H2O + ATP + L-Aspartate + L-Glutamine -> PPi + L-Glutamate + AMP + L-Asparagine  (cytosol)
   Genes: mmp0918
   KEGG R00578